Transport in Salmonella enterica subsp enterica serovar Typhimurium str LT2
Subsystem of EMBL GEMs Salmonella enterica subsp enterica serovar Typhimurium str LT2, a genome-scale metabolic model of Salmonella enterica subsp enterica serovar Typhimurium str LT2. It holds 103 reactions and 157 genes.
The model file names no subsystems; reactions are grouped by the subsystem or pathway that their identifiers have in BiGG, VMH, KEGG or MetaCyc, so a group may be only a fragment of its pathway.

1. 2 Phosphoglycolate transport inout via proton symport (2PGLYCt6)
   H+ [extracellular space] + 2-Phosphoglycolate [extracellular space] <-> 2-Phosphoglycolate [cytosol] + H+ [cytosol]

2. 4-hydroxy-L-threonine transport (4HTHRtex)
   4-Hydroxy-L-threonine [extracellular space] <-> 4-Hydroxy-L-threonine [periplasm]
   Genes: NP_459317.1 or NP_459388.1 or NP_460233.1 or NP_460434.1 or NP_461210.1

3. N-Acetyl-D-glucosamine transport via PEP:Pyr PTS (ACGApts)
   Phosphoenolpyruvate [cytosol] + N-Acetyl-D-glucosamine [extracellular space] -> N-Acetyl-D-glucosamine 6-phosphate [cytosol] + Pyruvate [cytosol]
   Genes: (NP_459670.1 and NP_461366.1 and NP_461367.1) or (NP_460173.1 and NP_461366.1 and NP_461367.1 and NP_461368.1)

4. Adenosine transport in via proton symport (ADNt2)
   Adenosine [extracellular space] + H+ [extracellular space] -> Adenosine [cytosol] + H+ [cytosol]
   Genes: NP_461350.1 or NP_461356.1 or NP_462029.1

5. L-alanine transport via ABC system (ALAabc)
   ATP [cytosol] + H2O [cytosol] + L-Alanine [extracellular space] -> ADP [cytosol] + L-Alanine [cytosol] + H+ [cytosol] + Phosphate [cytosol]
   Genes: NP_462461.1 and NP_462462.1 and NP_462463.1 and NP_462464.1 and NP_462468.1

6. L-arabinose transport via proton symport (ARBt2r)
   L-Arabinose [extracellular space] + H+ [extracellular space] <-> L-Arabinose [cytosol] + H+ [cytosol]
   Genes: NP_459154.1 or NP_461933.1

7. L-aspartate transport via ABC system (ASPabc), EC 3.6.3.21
   ATP [cytosol] + H2O [cytosol] + L-Aspartate [extracellular space] -> ADP [cytosol] + L-Aspartate [cytosol] + H+ [cytosol] + Phosphate [cytosol]
   Genes: NP_459654.1 and NP_459655.1 and NP_459656.1 and NP_459657.1

8. L aspartate reversible transport via proton symport (ASPt2r)
   L-Aspartate [extracellular space] + H+ [extracellular space] <-> L-Aspartate [cytosol] + H+ [cytosol]
   Genes: NP_463148.1

9. Cadminum transport out via antiport (CD2t4)
   Cadmium [cytosol] + H+ [extracellular space] + Potassium [extracellular space] -> H+ [cytosol] + Potassium [cytosol] + Cadmium [extracellular space]

10. Choline transport via ABC system (CHLabc)
   ATP [cytosol] + H2O [cytosol] + Choline [extracellular space] -> ADP [cytosol] + Choline [cytosol] + H+ [cytosol] + Phosphate [cytosol]
   Genes: NP_461107.1 and NP_461108.1 and NP_461109.1 and NP_461110.1

11. Cobalt transport via ABC system (COabc)
   ATP [cytosol] + H2O [cytosol] + Co2+ [extracellular space] -> ADP [cytosol] + Co2+ [cytosol] + H+ [cytosol] + Phosphate [cytosol]
   Genes: NP_460965.1 and NP_460966.1 and NP_460967.1

12. Cytosine transport in via proton symport (CSNt2)
   Cytosine [extracellular space] + H+ [extracellular space] -> Cytosine [cytosol] + H+ [cytosol]
   Genes: NP_462243.1

13. Crotonobetaine transport in via ABC system (CTBTabc)
   ATP [cytosol] + H2O [cytosol] + Crotonobetaine [extracellular space] -> ADP [cytosol] + Crotonobetaine [cytosol] + H+ [cytosol] + Phosphate [cytosol]

14. Copper export via ATPase (Cut1), EC 3.6.3.4
   ATP [cytosol] + Cu2+ [cytosol] + H2O [cytosol] -> ADP [cytosol] + H+ [cytosol] + Phosphate [cytosol] + Cu2+ [extracellular space]
   Genes: NP_459348.1 or NP_460831.1

15. Cytidine transport in via proton symport (CYTDt2)
   Cytidine [extracellular space] + H+ [extracellular space] -> Cytidine [cytosol] + H+ [cytosol]
   Genes: NP_461350.1 or NP_461356.1 or NP_462029.1

16. D-alanine transport via proton symport (DALAt2r)
   D-Alanine [extracellular space] + H+ [extracellular space] <-> D-Alanine [cytosol] + H+ [cytosol]
   Genes: NP_459978.1 or NP_463259.1

17. Dodecanoate transport via proton symport (DDCAt2pp)
   Dodecanoate (n-C12:0) [periplasm] + H+ [periplasm] -> Dodecanoate (n-C12:0) [cytosol] + H+ [cytosol]
   Genes: NP_461059.1 or NP_461335.1

18. D-serine transport via proton symport (DSERt2)
   H+ [extracellular space] + D-Serine [extracellular space] <-> H+ [cytosol] + D-Serine [cytosol]
   Genes: NP_459978.1 or NP_463259.1

19. 1-deoxy-d-xyluose transport (DXYLUDtex)
   1-deoxy-D-xylulose [extracellular space] <-> 1-deoxy-D-xylulose [periplasm]
   Genes: NP_459317.1 or NP_459388.1 or NP_460233.1 or NP_460434.1 or NP_461210.1

20. Ethanolamine transport inout via proton symport (ETHAt6)
   Ethanolamine [extracellular space] + H+ [extracellular space] -> Ethanolamine [cytosol] + H+ [cytosol]
   Genes: NP_461395.1

21. Iron (II) transport via ABC system (FE2abc)
   ATP [cytosol] + H2O [cytosol] + Fe2+ [extracellular space] -> ADP [cytosol] + Fe2+ [cytosol] + H+ [cytosol] + Phosphate [cytosol]
   Genes: NP_462409.1

22. D-fructose transport via PEP:Pyr PTS (FRUpts)
   Phosphoenolpyruvate [cytosol] + D-Fructose [extracellular space] -> D-Fructose 1-phosphate [cytosol] + Pyruvate [cytosol]
   Genes: NP_462168.1 or (NP_461920.1 and NP_462757.1) or (NP_462992.1 and NP_462993.1) or (NP_462168.1 and NP_462234.1 and NP_462991.1) or (NP_461149.1 and NP_461151.1 and NP_461366.1 and NP_461367.1)

23. Fumarate reversible transport via symport (FUMt2r)
   Fumarate [extracellular space] + H+ [extracellular space] <-> Fumarate [cytosol] + H+ [cytosol]
   Genes: NP_462081.3

24. Glucose-6-phosphate transport via phosphate antiport (G6Pt6_2)
   2 Phosphate [cytosol] + D-Glucose 6-phosphate [extracellular space] -> D-Glucose 6-phosphate [cytosol] + 2 Phosphate [extracellular space]
   Genes: NP_462686.1

25. D-galactose transport via ABC system (GALabc), EC 3.6.3.17
   ATP [cytosol] + H2O [cytosol] + D-Galactose [extracellular space] -> ADP [cytosol] + D-Galactose [cytosol] + H+ [cytosol] + Phosphate [cytosol]
   Genes: NP_461133.1 and NP_461134.1 and NP_461135.1

26. D-galactonate transport via proton symport, reversible (GALCTNt2r)
   D-Galactonate [extracellular space] + H+ [extracellular space] <-> D-Galactonate [cytosol] + H+ [cytosol]
   Genes: NP_462727.1 or NP_463273.1

27. D galactose transport in via proton symport (GALt2)
   D-Galactose [extracellular space] + H+ [extracellular space] -> D-Galactose [cytosol] + H+ [cytosol]
   Genes: NP_462007.1

28. D-galacturonate transport via proton symport, reversible (GALURt2r)
   D-Galacturonate [extracellular space] + H+ [extracellular space] <-> D-Galacturonate [cytosol] + H+ [cytosol]
   Genes: NP_460503.1 or NP_462049.1 or NP_462732.1

29. D-glucosamine transport via PEP:Pyr PTS (GAMpts)
   Phosphoenolpyruvate [cytosol] + D-Glucosamine [extracellular space] -> D-Glucosamine 6-phosphate [cytosol] + Pyruvate [cytosol]
   Genes: NP_460786.1 and NP_460787.1 and NP_460788.1 and NP_461366.1 and NP_461367.1

30. Gamma butyrobetaine transport in via ABC system (GBBTNabc)
   ATP [cytosol] + H2O [cytosol] + Gamma-butyrobetaine [extracellular space] -> ADP [cytosol] + Gamma-butyrobetaine [cytosol] + H+ [cytosol] + Phosphate [cytosol]

31. D-gluconate transport via proton symport, reversible (GLCNt2r)
   D-Gluconate [extracellular space] + H+ [extracellular space] <-> D-Gluconate [cytosol] + H+ [cytosol]
   Genes: NP_462415.1 or NP_462702.1 or NP_463342.1

32. D-glucose transport via PEP:Pyr PTS (GLCpts)
   Phosphoenolpyruvate [cytosol] + D-Glucose [extracellular space] -> D-Glucose 6-phosphate [cytosol] + Pyruvate [cytosol]
   Genes: (NP_461685.1 and NP_462234.1 and NP_462991.1) or (NP_460173.1 and NP_461366.1 and NP_461367.1 and NP_461368.1) or (NP_460786.1 and NP_460787.1 and NP_460788.1 and NP_461366.1 and NP_461367.1)

33. D-glucuronate transport via proton symport, reversible (GLCURt2r)
   D-Glucuronate [extracellular space] + H+ [extracellular space] <-> D-Glucuronate [cytosol] + H+ [cytosol]
   Genes: NP_459166.1 or NP_460503.1 or NP_462049.1 or NP_462732.1

34. L-glutamine transport via ABC system (GLNabc), EC 3.6.3.21
   ATP [cytosol] + H2O [cytosol] + L-Glutamine [extracellular space] -> ADP [cytosol] + L-Glutamine [cytosol] + H+ [cytosol] + Phosphate [cytosol]
   Genes: NP_459805.1 and NP_459806.1 and NP_459807.1

35. L-glutamate transport via ABC system (GLUabc), EC 3.6.3.21
   ATP [cytosol] + H2O [cytosol] + L-Glutamate [extracellular space] -> ADP [cytosol] + L-Glutamate [cytosol] + H+ [cytosol] + Phosphate [cytosol]
   Genes: (NP_460592.1 and NP_460594.1) or (NP_459654.1 and NP_459655.1 and NP_459656.1 and NP_459657.1)

36. L glutamate transport via proton symport  reversible (GLUt2r)
   L-Glutamate [extracellular space] + H+ [extracellular space] <-> L-Glutamate [cytosol] + H+ [cytosol]
   Genes: NP_463148.1

37. Na+/glutamate symport (GLUt4)
   L-Glutamate [extracellular space] + Sodium [extracellular space] -> L-Glutamate [cytosol] + Sodium [cytosol]
   Genes: NP_460286.1 or NP_462646.1

38. Glycerol 3 phosphate transport in via proton symport (GLY3Pt2)
   Glycerol 3-phosphate [extracellular space] + H+ [extracellular space] -> Glycerol 3-phosphate [cytosol] + H+ [cytosol]
   Genes: NP_462687.1

39. Glycine betaine transport via ABC system (GLYBabc)
   ATP [cytosol] + H2O [cytosol] + Glycine betaine [extracellular space] -> ADP [cytosol] + Glycine betaine [cytosol] + H+ [cytosol] + Phosphate [cytosol]
   Genes: NP_461107.1 and NP_461108.1 and NP_461109.1 and NP_461110.1

40. Sn-Glycerol 3-phosphate transport via ABC system (GLYC3Pabc), EC 3.6.3.20
   ATP [cytosol] + H2O [cytosol] + Glycerol 3-phosphate [extracellular space] -> ADP [cytosol] + Glycerol 3-phosphate [cytosol] + H+ [cytosol] + Phosphate [cytosol]
   Genes: NP_462455.1 and NP_462456.1 and NP_462457.1 and NP_462458.1

41. Glycerol-3-phosphate : phosphate antiporter (GLYC3Pt6)
   Phosphate [cytosol] + Glycerol 3-phosphate [extracellular space] -> Glycerol 3-phosphate [cytosol] + Phosphate [extracellular space]
   Genes: NP_461225.1 or NP_462687.1

42. Hexadecanoate transport via proton symport (HDCAt2)
   H+ [extracellular space] + Hexadecanoate (n-C16:0) [extracellular space] -> H+ [cytosol] + Hexadecanoate (n-C16:0) [cytosol]
   Genes: NP_461333.1

43. Hexadecanoate transport via proton symport (HDCAt2pp)
   H+ [periplasm] + Hexadecanoate (n-C16:0) [periplasm] -> H+ [cytosol] + Hexadecanoate (n-C16:0) [cytosol]
   Genes: NP_461062.1 or NP_461333.1

44. Mercury transport (HGt)
   Hg2+ [extracellular space] <-> Hg2+ [cytosol]

45. L-histidine transport via ABC system (HISabc), EC 3.6.3.21
   ATP [cytosol] + H2O [cytosol] + L-Histidine [extracellular space] -> ADP [cytosol] + H+ [cytosol] + L-Histidine [cytosol] + Phosphate [cytosol]
   Genes: NP_461293.1 and NP_461294.1 and NP_461295.1 and NP_461296.1

46. L histidine reversible transport via proton symport (HISt2r)
   H+ [extracellular space] + L-Histidine [extracellular space] <-> H+ [cytosol] + L-Histidine [cytosol]
   Genes: NP_459155.1

47. Hydroquinone transport inout via proton symport (HQNt6)
   H+ [extracellular space] + Hydroquinone [extracellular space] <-> H+ [cytosol] + Hydroquinone [cytosol]

48. L-isoleucine transport via ABC system (ILEabc)
   ATP [cytosol] + H2O [cytosol] + L-Isoleucine [extracellular space] -> ADP [cytosol] + H+ [cytosol] + L-Isoleucine [cytosol] + Phosphate [cytosol]
   Genes: NP_462461.1 and NP_462462.1 and NP_462463.1 and NP_462464.1 and NP_462468.1

49. L isoleucine reversible transport via proton symport (ILEt2r)
   H+ [extracellular space] + L-Isoleucine [extracellular space] <-> H+ [cytosol] + L-Isoleucine [cytosol]
   Genes: NP_459394.1

50. Inosine transport in via proton symport (INSt2)
   H+ [extracellular space] + Inosine [extracellular space] -> H+ [cytosol] + Inosine [cytosol]
   Genes: NP_461356.1 or NP_462029.1

51. Potassium ABC transporter (Kabc), EC 3.6.3.12
   ATP [cytosol] + H2O [cytosol] + Potassium [extracellular space] -> ADP [cytosol] + H+ [cytosol] + Potassium [cytosol] + Phosphate [cytosol]
   Genes: NP_459689.1 and NP_459690.1 and NP_459691.1

52. Potassium transport via uniport (facilitated diffusion) (Kt1)
   Potassium [extracellular space] -> Potassium [cytosol]
   Genes: NP_460700.1

53. L-leucine transport via ABC system (LEUabc)
   ATP [cytosol] + H2O [cytosol] + L-Leucine [extracellular space] -> ADP [cytosol] + H+ [cytosol] + L-Leucine [cytosol] + Phosphate [cytosol]
   Genes: (NP_462461.1 and NP_462462.1 and NP_462463.1 and NP_462464.1 and NP_462465.1) or (NP_462461.1 and NP_462462.1 and NP_462463.1 and NP_462464.1 and NP_462468.1)

54. L leucine reversible transport via proton symport (LEUt2r)
   H+ [extracellular space] + L-Leucine [extracellular space] <-> H+ [cytosol] + L-Leucine [cytosol]
   Genes: NP_459394.1

55. L-leucine transport in via sodium symport (LEUt4rpp)
   L-Leucine [periplasm] + Sodium [periplasm] <-> L-Leucine [cytosol] + Sodium [cytosol]
   Genes: NP_459394.1

56. L malate reversible transport via proton symport (MALt2r)
   H+ [extracellular space] + L-Malate [extracellular space] <-> H+ [cytosol] + L-Malate [cytosol]
   Genes: NP_462081.3

57. Maltose transport via ABC system (MALTabc), EC 3.6.3.19
   ATP [cytosol] + H2O [cytosol] + Maltose [extracellular space] -> ADP [cytosol] + H+ [cytosol] + Maltose [cytosol] + Phosphate [cytosol]
   Genes: NP_463092.1 and NP_463093.1 and NP_463094.3 and NP_463095.1 and NP_463096.1

58. Maltohexaose transport via ABC system (MALTHXabc)
   ATP [cytosol] + H2O [cytosol] + Maltohexaose [extracellular space] -> ADP [cytosol] + H+ [cytosol] + Maltohexaose [cytosol] + Phosphate [cytosol]
   Genes: NP_463092.1 and NP_463093.1 and NP_463094.3 and NP_463095.1 and NP_463096.1

59. Maltotriose transport via ABC system (MALTTRabc), EC 3.6.3
   ATP [cytosol] + H2O [cytosol] + Maltotriose [extracellular space] -> ADP [cytosol] + H+ [cytosol] + Maltotriose [cytosol] + Phosphate [cytosol]
   Genes: NP_463092.1 and NP_463093.1 and NP_463094.3 and NP_463095.1 and NP_463096.1

60. D-mannose transport via PEP:Pyr PTS (MANpts)
   Phosphoenolpyruvate [cytosol] + D-Mannose [extracellular space] -> D-Mannose 6-phosphate [cytosol] + Pyruvate [cytosol]
   Genes: (NP_462234.1 and NP_462991.1 and NP_462996.1) or (NP_460786.1 and NP_460787.1 and NP_460788.1 and NP_461366.1 and NP_461367.1)

61. L-methionine transport via ABC system (METabc)
   ATP [cytosol] + H2O [cytosol] + L-Methionine [extracellular space] -> ADP [cytosol] + H+ [cytosol] + L-Methionine [cytosol] + Phosphate [cytosol]
   Genes: NP_459249.1 and NP_459250.1 and NP_459251.1

62. Magnesium transport in/out via permease (no H+) (MGt5)
   Magnesium [extracellular space] -> Magnesium [cytosol]
   Genes: NP_460615.1

63. Manganese transport via ABC system (MNabc), EC 3.6.3.35
   ATP [cytosol] + H2O [cytosol] + Mn2+ [extracellular space] -> ADP [cytosol] + H+ [cytosol] + Mn2+ [cytosol] + Phosphate [cytosol]
   Genes: NP_460229.3

64. Mannitol transport via PEP:Pyr PTS (MNLpts)
   Phosphoenolpyruvate [cytosol] + D-Mannitol [extracellular space] -> D-Mannitol 1-phosphate [cytosol] + Pyruvate [cytosol]
   Genes: NP_461366.1 and NP_461367.1 and NP_462585.1

65. Sodium proton antiporter (H:NA is 2) (NAt3_2)
   Sodium [cytosol] + 2 H+ [extracellular space] -> 2 H+ [cytosol] + Sodium [extracellular space]
   Genes: NP_459044.1

66. Nickel transport via ABC system (NIabc), EC 3.6.3.24
   ATP [cytosol] + H2O [cytosol] + Nickel [extracellular space] -> ADP [cytosol] + H+ [cytosol] + Nickel [cytosol] + Phosphate [cytosol]
   Genes: NP_461709.1

67. Octadecanoate transport via proton symport (OCDCAt2)
   H+ [extracellular space] + Octadecanoate (n-C18:0) [extracellular space] -> H+ [cytosol] + Octadecanoate (n-C18:0) [cytosol]
   Genes: NP_461333.1

68. Octadecanoate transport via proton symport (OCDCAt2pp)
   H+ [periplasm] + Octadecanoate (n-C18:0) [periplasm] -> H+ [cytosol] + Octadecanoate (n-C18:0) [cytosol]
   Genes: NP_461334.1

69. Octadecenoate transport via proton symport (OCDCEAt2pp)
   H+ [periplasm] + Octadecenoate (n-C18:1) [periplasm] -> H+ [cytosol] + Octadecenoate (n-C18:1) [cytosol]
   Genes: NP_461334.1

70. L phenylalanine reversible transport via proton symport (PHEt2r)
   H+ [extracellular space] + L-Phenylalanine [extracellular space] <-> H+ [cytosol] + L-Phenylalanine [cytosol]
   Genes: NP_459155.1 or NP_459560.1

71. Phosphate transport via ABC system (PIabc), EC 3.6.3.27
   ATP [cytosol] + H2O [cytosol] + Phosphate [extracellular space] -> ADP [cytosol] + H+ [cytosol] + 2 Phosphate [cytosol]
   Genes: NP_462753.1 and NP_462754.1 and NP_462755.1 and NP_462756.1

72. Phosphate transport in/out via three Na+ symporter (PIt7)
   3 Sodium [extracellular space] + Phosphate [extracellular space] -> 3 Sodium [cytosol] + Phosphate [cytosol]
   Genes: NP_463054.1

73. L-proline transport via ABC system (PROabc)
   ATP [cytosol] + H2O [cytosol] + L-Proline [extracellular space] -> ADP [cytosol] + H+ [cytosol] + Phosphate [cytosol] + L-Proline [cytosol]
   Genes: NP_461735.1 and NP_461736.1 and NP_461737.1

74. Putrescine transport via ABC system (PTRCabc), EC 3.6.3.31
   ATP [cytosol] + H2O [cytosol] + Putrescine [extracellular space] -> ADP [cytosol] + H+ [cytosol] + Phosphate [cytosol] + Putrescine [cytosol]
   Genes: (NP_459854.1 and NP_459855.1 and NP_459856.1 and NP_459857.1) or (NP_460192.1 and NP_460193.1 and NP_460195.1 and NP_460196.1)

75. Agmatine/putrescine antiporter (periplasm) (AGMPTRCtpp)
   Putrescine [cytosol] + Agmatine [periplasm] <-> Agmatine [cytosol] + Putrescine [periplasm]
   Genes: NP_459560.1

76. Raffinose transport in via proton symport (RAFFINt2)
   H+ [extracellular space] + Raffinose [extracellular space] -> H+ [cytosol] + Raffinose [cytosol]

77. D-ribose transport via ABC system (RIBabc), EC 3.6.3.17
   ATP [cytosol] + H2O [cytosol] + D-Ribose [extracellular space] -> ADP [cytosol] + H+ [cytosol] + Phosphate [cytosol] + D-Ribose [cytosol]
   Genes: NP_462780.1 and NP_462781.1 and NP_462782.1 and NP_462783.1

78. L serine reversible transport via proton symport (SERt2r)
   H+ [extracellular space] + L-Serine [extracellular space] <-> H+ [cytosol] + L-Serine [cytosol]
   Genes: NP_461890.1 or NP_462157.1 or NP_462527.1

79. SKMt2
   H+ [extracellular space] + Shikimate [extracellular space] <-> H+ [cytosol] + Shikimate [cytosol]
   Genes: NP_462510.1

80. Spermidine transport via ABC system (SPMDabc), EC 3.6.3.31
   ATP [cytosol] + H2O [cytosol] + Spermidine [extracellular space] -> ADP [cytosol] + H+ [cytosol] + Phosphate [cytosol] + Spermidine [cytosol]
   Genes: NP_460192.1 and NP_460193.1 and NP_460195.1 and NP_460196.1

81. Sulfur diffusion (St)
   Sulfur [extracellular space] <-> Sulfur [cytosol]
   Genes: none (spontaneous)

82. Succinate efflux via proton symport (SUCCt2b)
   H+ [cytosol] + Succinate [cytosol] -> H+ [extracellular space] + Succinate [extracellular space]
   Genes: NP_459619.1

83. Sucrose transport via PEP:Pyr PTS (SUCpts)
   Phosphoenolpyruvate [cytosol] + Sucrose [extracellular space] -> Pyruvate [cytosol] + Sucrose 6-phosphate [cytosol]
   Genes: NP_461505.1 and NP_462234.1 and NP_462991.1

84. Sulfate transport via ABC system (SULabc), EC 3.6.3.25
   ATP [cytosol] + H2O [cytosol] + Sulfate [extracellular space] -> ADP [cytosol] + H+ [cytosol] + Phosphate [cytosol] + Sulfate [cytosol]
   Genes: (NP_461376.1 and NP_461377.1 and NP_461378.1 and NP_461379.1) or (NP_461364.1 and NP_461376.1 and NP_461377.1 and NP_461378.1 and NP_462944.1)

85. Thiamine transport via ABC system (THMabc)
   ATP [cytosol] + H2O [cytosol] + Thiamin [extracellular space] -> ADP [cytosol] + H+ [cytosol] + Phosphate [cytosol] + Thiamin [cytosol]
   Genes: NP_459111.1 and NP_459112.1 and NP_459113.1

86. Thymidine transport in via proton symport (THMDt2)
   H+ [extracellular space] + Thymidine [extracellular space] -> H+ [cytosol] + Thymidine [cytosol]
   Genes: NP_461350.1 or NP_461356.1 or NP_462029.1

87. L threonine reversible transport via proton symport (THRt2r)
   H+ [extracellular space] + L-Threonine [extracellular space] <-> H+ [cytosol] + L-Threonine [cytosol]
   Genes: NP_462157.1

88. L tryptophan reversible transport via proton symport (TRPt2r)
   H+ [extracellular space] + L-Tryptophan [extracellular space] <-> H+ [cytosol] + L-Tryptophan [cytosol]
   Genes: NP_459155.1 or NP_462192.1

89. Thiosulfate transport via ABC system (TSULabc), EC 3.6.3.25
   ATP [cytosol] + H2O [cytosol] + Thiosulfate [extracellular space] -> ADP [cytosol] + H+ [cytosol] + Phosphate [cytosol] + Thiosulfate [cytosol]
   Genes: (NP_461376.1 and NP_461377.1 and NP_461378.1 and NP_461379.1) or (NP_461376.1 and NP_461377.1 and NP_461378.1 and NP_462944.1)

90. Tetradecanoate transport via proton symport (TTDCAt2)
   H+ [extracellular space] + Tetradecanoate (n-C14:0) [extracellular space] -> H+ [cytosol] + Tetradecanoate (n-C14:0) [cytosol]
   Genes: NP_461333.1

91. Tetradecanoate transport via proton symport (TTDCAt2pp)
   H+ [periplasm] + Tetradecanoate (n-C14:0) [periplasm] -> H+ [cytosol] + Tetradecanoate (n-C14:0) [cytosol]
   Genes: NP_461059.1 or NP_461335.1

92. L tyrosine reversible transport via proton symport (TYRt2r)
   H+ [extracellular space] + L-Tyrosine [extracellular space] <-> H+ [cytosol] + L-Tyrosine [cytosol]
   Genes: NP_459155.1 or NP_459560.1 or NP_460893.1

93. Uracil transport in via proton symport (URAt2)
   H+ [extracellular space] + Uracil [extracellular space] -> H+ [cytosol] + Uracil [cytosol]
   Genes: NP_461432.1

94. Urate permease (URATEt_1)
   H+ [extracellular space] + Urate [extracellular space] <-> H+ [cytosol] + Urate [cytosol]
   Genes: NP_462533.1

95. L-valine transport via ABC system (VALabc)
   ATP [cytosol] + H2O [cytosol] + L-Valine [extracellular space] -> ADP [cytosol] + H+ [cytosol] + Phosphate [cytosol] + L-Valine [cytosol]
   Genes: NP_462461.1 and NP_462462.1 and NP_462463.1 and NP_462464.1 and NP_462468.1

96. L valine reversible transport via proton symport (VALt2r)
   H+ [extracellular space] + L-Valine [extracellular space] <-> H+ [cytosol] + L-Valine [cytosol]
   Genes: NP_459394.1

97. Xanthine transport in via proton symport (XANt2)
   H+ [extracellular space] + Xanthine [extracellular space] -> H+ [cytosol] + Xanthine [cytosol]
   Genes: NP_462533.1 or NP_462647.1

98. D-xylose transport in via proton symport (XYLt2)
   H+ [extracellular space] + D-Xylose [extracellular space] -> H+ [cytosol] + D-Xylose [cytosol]
   Genes: NP_459084.1 or NP_463279.1

99. Zinc transport via ABC system (ZNabc), EC 3.6.3.5
   ATP [cytosol] + H2O [cytosol] + Zinc [extracellular space] -> ADP [cytosol] + H+ [cytosol] + Phosphate [cytosol] + Zinc [cytosol]
   Genes: NP_460229.3

100. Formate transport in via proton symport (FORt2)
   Formate [extracellular space] + H+ [extracellular space] -> Formate [cytosol] + H+ [cytosol]
   Genes: NP_459949.1

101. Formate transport via diffusion (FORti)
   Formate [cytosol] -> Formate [extracellular space]
   Genes: NP_459949.1

102. Nitrite transport in via proton symport, reversible (NO2t2r)
   H+ [extracellular space] + Nitrite [extracellular space] <-> H+ [cytosol] + Nitrite [cytosol]
   Genes: NP_460721.1 or NP_462379.1

103. Nitrate transport in via nitrite antiport (NO3t7)
   Nitrite [cytosol] + Nitrate [extracellular space] -> Nitrate [cytosol] + Nitrite [extracellular space]
   Genes: NP_460535.1 or NP_460721.1